output_orthofinder_from_HS (PaulineGHG/aucomana): acetylene degradation
Organism: an organism or community that the file does not name
4 reactions and 10 genes.

1. propionate kinase (ACETATEKIN-RXN)
   ATP + acetate <-> ADP + acetyl phosphate  (cytosol)
   Genes: (EC042_2537) or (EC042_3407)

2. phosphate acetyltransferase (PHOSACETYLTRANS-RXN)
   phosphate + acetyl-CoA <-> acetyl phosphate + CoA  (cytosol)
   Genes: (EC042_2743) or (EC042_2538) or (EC042_2657)

3. S-(hydroxymethyl)glutathione dehydrogenase/class III alcohol dehydrogenase (ALCOHOL-DEHYDROG-RXN)
   ethanol + NAD+ <-> acetaldehyde + NADH + H+  (cytosol)
   Genes: (EC042_0638) or (EC042_3900) or (EC042_1294) or (EC042_0393)

4. acetaldehyde dehydrogenase (ACETALD-DEHYDROG-RXN)
   acetaldehyde + CoA + NAD+ <-> acetyl-CoA + NADH + H+  (cytosol)
   Genes: (EC042_0388) or (EC042_1294)